One subsystem of Sphingomonas_sp_MAG_02_testmultiplegenomes (TheMEMOLab/SalmonMicrobialGenomeAtlas_SMGA), a genome-scale metabolic model of an organism or community that the file does not name: 20 reactions and 21 genes.

reaction | equation | compartment | EC | gene rule | PMID
L-aspartate oxidase | L-aspartate + H2O + O2 -> Hydrogen peroxide + Ammonium + Oxaloacetate | cytosol | 1.4.3.16, 1.4.3.2 | Sphingomonas_sp._MAG_02__testmultiplegenomes.RAST.CDS.1431 | -
L-aspartate oxidase | L-aspartate + Fumarate -> H+ + Iminoaspartate + Succinate | cytosol | 1.5.99 | - | -
quinolinate synthase | Dihydroxyacetone phosphate + Iminoaspartate -> 2 H2O + phosphate + quinolinate(2-) | cytosol | 2.5.1.72 | Sphingomonas_sp._MAG_02__testmultiplegenomes.RAST.CDS.3444 or Sphingomonas_sp._MAG_02__testmultiplegenomes.RAST.CDS.1125 | -
Nicotinate-Nucleotide Diphosphorylase (Carboxylating) | 2 H+ + 5-Phospho-alpha-D-ribose 1-diphosphate + quinolinate(2-) -> CO2 + Nicotinate D-ribonucleotide + Diphosphate | cytosol | 2.4.2.19 | Sphingomonas_sp._MAG_02__testmultiplegenomes.RAST.CDS.3446 | -
Nicotinate-Nucleotide Adenylyltransferase | ATP + H+ + Nicotinate D-ribonucleotide -> Deamino-NAD+ + Diphosphate | cytosol | 2.7.7.1, 2.7.7.18 | Sphingomonas_sp._MAG_02__testmultiplegenomes.RAST.CDS.1462 | -
NAD synthase (nh3) | ATP + Deamino-NAD+ + Ammonium -> AMP + H+ + NAD+ + Diphosphate | cytosol | 6.3.1.5, 6.3.5.1 | Sphingomonas_sp._MAG_02__testmultiplegenomes.RAST.CDS.2140 | -
Nicotinate-nucleotide dimethylbenzimidazole phosphoribosyltransferase | 5,6-Dimethylbenzimidazole + Nicotinate D-ribonucleotide -> N1-(5-Phospho-alpha-D-ribosyl)-5,6-dimethylbenzimidazole + H+ + Nicotinate | cytosol | 2.4.2.21 | Sphingomonas_sp._MAG_02__testmultiplegenomes.RAST.CDS.3324 | -
nicotinic acid mononucleotide pyrophosphorylase | ATP + H2O + Nicotinate + 5-Phospho-alpha-D-ribose 1-diphosphate -> ADP + Nicotinate D-ribonucleotide + phosphate + Diphosphate | cytosol | 6.3.4.21 | Sphingomonas_sp._MAG_02__testmultiplegenomes.RAST.CDS.1907 | -
Nicotinate D-Ribonucleotide Phosphohydrolase | H2O + Nicotinate D-ribonucleotide -> Nicotinate D-ribonucleoside + phosphate | cytosol | 3.1.3.-, 3.1.3.5 | Sphingomonas_sp._MAG_02__testmultiplegenomes.RAST.CDS.3482 or Sphingomonas_sp._MAG_02__testmultiplegenomes.RAST.CDS.2786 | -
Nicotinamide-D-Ribonucleotide Amidohydrolase | H2O + NMN <-> Ammonium + Nicotinate D-ribonucleotide | cytosol | - | Sphingomonas_sp._MAG_02__testmultiplegenomes.RAST.CDS.3180 | -
NAPRTase | H+ + Nicotinate + 5-Phospho-alpha-D-ribose 1-diphosphate -> Nicotinate D-ribonucleotide + Diphosphate | cytosol | 2.4.2.11 | Sphingomonas_sp._MAG_02__testmultiplegenomes.RAST.CDS.1907 | -
L-aspartate oxidase | L-aspartate + O2 -> Hydrogen peroxide + H+ + Iminoaspartate | cytosol | 1.4.3.16 | Sphingomonas_sp._MAG_02__testmultiplegenomes.RAST.CDS.1431 | -
NAD diphosphatase | H2O + NAD+ -> AMP + 2 H+ + NMN | cytosol | 3.6.1.22, 3.6.1.9 | Sphingomonas_sp._MAG_02__testmultiplegenomes.RAST.CDS.894 | -
nicotinamide-nucleotide adenylyltransferase | ATP + H+ + NMN -> NAD+ + Diphosphate | cytosol | 2.7.7.1, 2.7.7.18 | Sphingomonas_sp._MAG_02__testmultiplegenomes.RAST.CDS.1462 | -
NAD Kinase | ATP + NAD+ -> ADP + H+ + NADP+ | cytosol | 2.7.1.23 | Sphingomonas_sp._MAG_02__testmultiplegenomes.RAST.CDS.1437 | -
NAD kinase (dTTP) | dTTP + NAD+ -> dTDP + H+ + NADP+ | cytosol | 2.7.1.23 | Sphingomonas_sp._MAG_02__testmultiplegenomes.RAST.CDS.1437 | -
nicotinamidase | H2O + Nicotinamide -> Nicotinate + Ammonium | cytosol | 3.5.1.19 | Sphingomonas_sp._MAG_02__testmultiplegenomes.RAST.CDS.3351 or Sphingomonas_sp._MAG_02__testmultiplegenomes.RAST.CDS.3281 | -
NADH peroxidase | Hydrogen peroxide + H+ + NADH -> 2 H2O + NAD+ | cytosol | - | Sphingomonas_sp._MAG_02__testmultiplegenomes.RAST.CDS.2969 or Sphingomonas_sp._MAG_02__testmultiplegenomes.RAST.CDS.2970 | -
NAD(P) transhydrogenase (B-specific) | NAD+ + NADPH <-> NADH + NADP+ | cytosol | - | Sphingomonas_sp._MAG_02__testmultiplegenomes.RAST.CDS.217 or Sphingomonas_sp._MAG_02__testmultiplegenomes.RAST.CDS.589 or (Sphingomonas_sp._MAG_02__testmultiplegenomes.RAST.CDS.276 or Sphingomonas_sp._MAG_02__testmultiplegenomes.RAST.CDS.218) | -
NAD(P) transhydrogenase | 2 H+ [extracellular space] + NADH [cytosol] + NADP+ [cytosol] -> 2 H+ [cytosol] + NAD+ [cytosol] + NADPH [cytosol] | several | 1.6.1.1 | Sphingomonas_sp._MAG_02__testmultiplegenomes.RAST.CDS.217 or (Sphingomonas_sp._MAG_02__testmultiplegenomes.RAST.CDS.218 or Sphingomonas_sp._MAG_02__testmultiplegenomes.RAST.CDS.276) or Sphingomonas_sp._MAG_02__testmultiplegenomes.RAST.CDS.589 | -

Subsystem: NAD metabolism